Path2Models BMID000000141555: Propanoate metabolism
Organism: Staphylococcus aureus (strain MRSA252)
12 reactions and 18 genes.
The model assigns no subsystems; reactions are grouped by the KEGG pathway of their KEGG reaction, so a group may be only a fragment of its pathway. Arrows are two-way because the pipeline did not curate directions.

1. Acetyl-CoA:acetyl-CoA C-acetyltransferase (MNXR341_i), EC 2.3.1.16, 2.3.1.9
   CoA + acetoacetyl-CoA(4-) <-> 2 acetyl-CoA(4-)  (intracellular)
   Genes: SAR0351 or SAR0581

2. Acetyl-CoA:carbon-dioxide ligase (ADP-forming) (MNXR358_i), EC 6.4.1.2
   H(+) + malonyl-CoA(5-) + ADP + phosphate <-> acetyl-CoA(4-) + ATP + bicarbonate  (intracellular)
   Genes: SAR1604 or SAR1605 or SAR1685 or SAR1686 or SAR1778 or SAR1779

3. beta-alanine:2-oxoglutarate aminotransferase (MNXR32735_i), EC 2.6.1.19, 2.6.1.55
   3-oxopropanoate + L-glutamate <-> beta-alanine zwitterion + 2-oxoglutarate  (intracellular)
   Genes: SAR2682

4. L-Alanine:3-oxopropanoate aminotransferase (MNXR738_i), EC 2.6.1.18
   3-oxopropanoate + L-alanine zwitterion <-> beta-alanine zwitterion + pyruvate  (intracellular)
   Genes: SAR2682

5. ATP:propanoate adenylyltransferase (MNXR5887_i), EC 2.8.3.1, 6.2.1.1, 6.2.1.17
   H(+) + ATP + propionate <-> diphosphate(3-) + propanoyl-AMP(1-)  (intracellular)
   Genes: SAR1811 or SAR2687

6. Propionyladenylate:CoA propionyltransferase (MNXR5630_i), EC 6.2.1.1, 6.2.1.17
   H(+) + AMP + propionyl-CoA(4-) <-> CoA + propanoyl-AMP(1-)  (intracellular)
   Genes: SAR1811 or SAR2687

7. ATP:propanoate phosphotransferase (MNXR4375_i), EC 2.7.2.1, 2.7.2.15
   ATP + propionate <-> propanoyl phosphate + ADP  (intracellular)
   Genes: SAR1789

8. propanoyl-CoA:phosphate propanoyltransferase (MNXR4501_i), EC 2.3.1.8, 2.3.1.n10
   CoA + propanoyl phosphate <-> propionyl-CoA(4-) + phosphate  (intracellular)
   Genes: SAR0594

9. propanoyl-CoA:formate C-propanoyltransferase (MNXR3938_i), EC 2.3.1.54
   formate + propionyl-CoA(4-) <-> CoA + 2-oxobutanoate  (intracellular)
   Genes: SAR0217

10. 2-Hydroxybutyrate:NAD+ oxidoreductase (MNXR96_i), EC 1.1.1.27
   H(+) + NADH(2-) + 2-oxobutanoate <-> 2-hydroxybutyrate + NAD(+)  (intracellular)
   Genes: SAR0234 or SAR2680

11. Succinate:CoA ligase (ADP-forming) (MNXR4958_i), EC 6.2.1.4, 6.2.1.5
   ADP + phosphate + succinyl-CoA(5-) <-> CoA + succinate(2-) + ATP  (intracellular)
   Genes: SAR1221 or SAR1222

12. Succinate:CoA ligase (GDP-forming) (MNXR55927_i), EC 6.2.1.4
   H(+) + CoA + succinate(2-) + GTP <-> GDP(2-) + phosphate + succinyl-CoA(5-)  (intracellular)
   Genes: SAR1221 or SAR1222

Genes: SAR1221, SAR1222, SAR0351, SAR0581, SAR2682, SAR1604, SAR1605, SAR1685, SAR1686, SAR1778, SAR1779, SAR0594, SAR0217, SAR1811, SAR2687, SAR1789, SAR0234, SAR2680